One subsystem of 2014_05_15_model (marichards/methanococcus), a genome-scale metabolic model of an organism or community that the file does not name: 6 reactions and 4 genes.
The model file names no subsystems; reactions are grouped by the subsystem or pathway that their identifiers have in BiGG, VMH, KEGG or MetaCyc, so a group may be only a fragment of its pathway.

1. ATP:4-amino-5-hydroxymethyl-2-methylpyrimidine 5-phosphotransferase, EC 2.7.1.49
   ATP + Toxopyrimidine <-> ADP + 4-Amino-5-phosphomethyl-2-methylpyrimidine  (cytosol)
   Genes: mmp1639

2. ATP:4-amino-2-methyl-5-phosphomethylpyrimidine phosphotransferase, EC 2.7.4.7
   ATP + 4-Amino-5-phosphomethyl-2-methylpyrimidine <-> ADP + 4-Amino-2-methyl-5-diphosphomethylpyrimidine  (cytosol)
   Genes: mmp1639

3. 2-Methyl-4-amino-5-hydroxymethylpyrimidine-diphosphate:4-methyl-5-, EC 2.5.1.3
   H + 4-Amino-2-methyl-5-diphosphomethylpyrimidine + 4-Methyl-5-2-phosphoethyl-thiazole <-> PPi + Thiamine_phosphate  (cytosol)
   Genes: mmp1139

4. ATP:thiamin-phosphate phosphotransferase, EC 2.7.4.16
   ATP + Thiamine_phosphate <-> ADP + TPP  (cytosol)
   Genes: mmp1124

5. ATP:4-methyl-5-(2-hydroxyethyl)-thiazole 2-phosphotransferase, EC 2.7.1.50
   ATP + 4-Methyl-5-2-hydroxyethyl-thiazole <-> ADP + 4-Methyl-5-2-phosphoethyl-thiazole  (cytosol)
   Genes: mmp1138

6. ATP:thiamine phosphotransferase, EC 2.7.1.89
   ATP + Thiamin -> ADP + Thiamine_phosphate  (cytosol)

Genes: mmp1639, mmp1139, mmp1124, mmp1138

Subsystem: Thiamine metabolism